Cardiolipin Biosynthesis CL(i-16:0/17:0/20:0/25:0) (PW239620)

Organism: Homo sapiens
Category: Metabolic

Description
Cardiolipin (CL) is an important component of the inner mitochondrial membrane where it constitutes about 20% of the total lipid composition. It is essential for the optimal function of numerous enzymes that are involved in mitochondrial energy metabolism (Wikipedia). Cardiolipin biosynthesis occurs mainly in the mitochondria, but there also exists an alternative synthesis route for CDP-diacylglycerol that takes place in the endoplasmic reticulum. This second route may supplement this pathway. All membrane-localized enzymes are coloured dark green in the image. First, dihydroxyacetone phosphate (or glycerone phosphate) from glycolysis is used by the cytosolic enzyme glycerol-3-phosphate dehydrogenase [NAD(+)] to synthesize sn-glycerol 3-phosphate. Second, the mitochondrial outer membrane enzyme glycerol-3-phosphate acyltransferase esterifies an acyl-group to the sn-1 position of sn-glycerol 3-phosphate to form 1-acyl-sn-glycerol 3-phosphate (lysophosphatidic acid or LPA). Third, the enzyme 1-acyl-sn-glycerol-3-phosphate acyltransferase converts LPA into phosphatidic acid (PA or 1,2-diacyl-sn-glycerol 3-phosphate) by esterifying an acyl-group to the sn-2 position of the glycerol backbone. PA is then transferred to the inner mitochondrial membrane to continue cardiolipin synthesis. Fourth, magnesium-dependent phosphatidate cytidylyltransferase catalyzes the conversion of PA into CDP-diacylglycerol. Fifth, CDP-diacylglycerol--glycerol-3-phosphate 3-phosphatidyltransferase synthesizes phosphatidylglycerophosphate (PGP). Sixth, phosphatidylglycerophosphatase and protein-tyrosine phosphatase dephosphorylates PGP to form phosphatidylglycerol (PG). Last, cardiolipin synthase catalyzes the synthesis of cardiolipin by transferring a phosphatidyl group from a second CDP-diacylglycerol to PG. It requires a divalent metal cation cofactor.

Reactions among these elements
1. Dihydroxyacetone phosphate + NADH => Glycerol 3-phosphate + NAD; enzyme: Glycerol-3-phosphate dehydrogenase [NAD(+)], cytoplasmic (GPD1)

Proteins
Glycerol-3-phosphate dehydrogenase [NAD(+)], cytoplasmic (GPD1, P21695); 1-Acyl-sn-glycerol-3-phosphate acyltransferase epsilon (AGPAT5, Q9NUQ2); Phosphatidate cytidylyltransferase 2 (CDS2, O95674); CDP-diacylglycerol--glycerol-3-phosphate 3-phosphatidyltransferase, mitochondrial (PGS1, Q32NB8); Phosphatidylglycerophosphatase and protein-tyrosine phosphatase 1 (PTPMT1, Q8WUK0); Cardiolipin synthase (CRLS1, Q9UJA2); Glycerol-3-phosphate acyltransferase

Genes in the diagram
GPAM

Metabolites
CDP-DG(20:0/25:0); Coenzyme A; Cytidine monophosphate; Cytidine triphosphate; Dihydroxyacetone phosphate; Glycerol 3-phosphate; Heptadecanoyl-CoA; Hydrogen Ion; Isohexadecanoyl-CoA; NAD; NADH; PG(16:0/16:0); Phosphate; Pyrophosphate; Water

References
PMID 16678169, PMID 21173190, PMID 22409430, PMID 16460752